S11_minglc_871_04-11-2021 (andreas-wagner-uzh/community-assembly-2022): Glyoxylate and dicarboxylate metabolism
Organism: an organism or community that the file does not name
4 reactions.
The model file names no subsystems; reactions are grouped by the subsystem or pathway that their identifiers have in BiGG, VMH, KEGG or MetaCyc, so a group may be only a fragment of its pathway.

1. tartrate dehydrogenase
   NAD + tartr-L <=> NADH + H+ + Oxaloglycolate  (cytosol)

2. Oxalyl-CoA carboxy-lyase
   oxalcoa => CO2 + forcoa  (cytosol)

3. glycine synthase
   NADH + CO2 + NH3 + H+ + 5-10-Methylenetetrahydrofolate => NAD + Glycine + Tetrahydrofolate  (cytosol)

4. meso-tartrate:NAD+ oxidoreductase
   NAD + meso-Tartrate <=> NADH + H+ + Dihydroxyfumarate  (cytosol)